A KEGG organism pathway
Organism: Chlamydia psittaci 01DC11 (Prokaryotes > Bacteria > Chlamydiota > Chlamydia)
Projected from a reference pathway through KEGG orthologs, so not all of it need apply to this organism.

Genes:
* CPS0A_0983: type III secretion system protein [K02409]
* CPS0A_0984: type III secretory flagellar biosynthesis [K02411]
* CPS0A_0985: type III secretion system ATPase [K02412; EC 7.4.2.8]
* CPS0A_0045: secretion and cellular translocation protein Q [K02417]
* CPS0A_0474: type III secretion system protein [K02400]
* rpoD (CPS0A_1084): RNA polymerase sigma factor [K03086]
* rpoN (CPS0A_1069): RNA polymerase sigma-54 factor [K03092]
* CPS0A_0475: RNA polymerase sigma factor [K02405]

This pathway is Flagellar assembly - Chlamydia psittaci 01DC11.
KEGG pathway chs02040
Class: Cellular Processes > Cell motility
